TBepi2973 (celawson87/reverseEcology), a genome-scale metabolic model of an organism or community that the file does not name: subsystems with one or two reactions
The model file names no subsystems; reactions are grouped by the subsystem or pathway that their identifiers have in BiGG, VMH, KEGG or MetaCyc, so a group may be only a fragment of its pathway.

- H+ + NADH + Crotonyl-CoA => Butyryl-CoA + NAD in the cytosol. Butanoyl-CoA:(acceptor) 2,3-oxidoreductase (EC 1.3.1.44, 1.3.8.1), encoded by TBepi2973_CDS_1529 or (TBepi2973_CDS_1058 or TBepi2973_CDS_1593 or TBepi2973_CDS_1359 or TBepi2973_CDS_1514 or TBepi2973_CDS_1848).
Subsystem: Lysine degradation

- H+ + L-Phenylalanine => Phenethylamine + CO2 in the cytosol. L-Phenylalanine carboxy-lyase (EC 4.1.1.28, 4.1.1.53), encoded by TBepi2973_CDS_1939.
- NAD + (3S)-3-Hydroxyadipyl-CoA <=> H+ + NADH + 3-Oxoadipyl-CoA in the cytosol. (S)-3-hydroxyacyl-CoA:NAD+ oxidoreductase (EC 1.1.1.157, 1.1.1.35), encoded by unknown gene and TBepi2973_CDS_1336.
Subsystem: Phenylalanine metabolism

- Chorismate <=> Isochorismate in the cytosol. Chorismate hydroxymutase (EC 5.4.4.2, 5.4.99.6), encoded by TBepi2973_CDS_1222 or TBepi2973_CDS_1222.
- H+ + ATP + CoA + Succinylbenzoate => PPi + AMP + Succinylbenzoyl-CoA in the cytosol. O-Succinylbenzoate:CoA ligase (AMP-forming) (EC 6.2.1.26), encoded by TBepi2973_CDS_1661.
Subsystem: Ubiquinone and other terpenoid-quinone biosynthesis

- H2O + Glycerophosphoethanolamine => Aminoethanol + Glycerol-3-phosphate in the cytosol. sn-Glycero-3-phosphoethanolamine glycerophosphohydrolase (EC 3.1.4.2, 3.1.4.46), encoded by TBepi2973_CDS_1582 or TBepi2973_CDS_1255.
- Glycerophosphocholine + H2O => Glycerol-3-phosphate + Choline in the cytosol. sn-Glycero-3-phosphocholine glycerophosphohydrolase (EC 3.1.4.2, 3.1.4.46), encoded by TBepi2973_CDS_1582 or TBepi2973_CDS_1255.
Subsystem: Glycerophospholipid metabolism

- D-fructose-1,6-bisphosphate <=> Glycerone-phosphate + Glyceraldehyde3-phosphate in the cytosol. D-Fructose-1,6-bisphosphate D-glyceraldehyde-3-phosphate-lyase (EC 4.1.2.13), encoded by TBepi2973_CDS_1764.
Subsystem: Methane metabolism

- L-Alanine + UDP-MurNAc + ATP => ADP + UDP-N-acetylmuramoyl-L-alanine + H+ + Phosphate in the cytosol. UDP-N-acetylmuramate:L-alanine ligase (ADP-forming) (EC 6.3.2.8), encoded by TBepi2973_CDS_1641.
- D-Glutamate + UDP-N-acetylmuramoyl-L-alanine + ATP => ADP + H+ + UDP-N-acetylmuramoyl-L-alanyl-D-glutamate + Phosphate in the cytosol. UDP-N-acetylmuramoyl-L-alanine:D-glutamate ligase(ADP-forming) (EC 6.3.2.9), encoded by TBepi2973_CDS_1900.
Subsystem: D-Glutamine and D-glutamate metabolism

- GTP + H2O => H+ + Formate + 7,8-Dihydroneopterin 3'-triphosphate in the cytosol. GTP 7,8-8,9-dihydrolase (EC 3.5.4.16), encoded by TBepi2973_CDS_1907.
Subsystem: superpathway of chorismate metabolism

- L-Alanine <=> D-Alanine in the cytosol. L-Alanine racemase (EC 5.1.1.1), encoded by TBepi2973_CDS_1427.
- ATP + 2 D-Alanine => H+ + Ala-Ala + ADP + Phosphate in the cytosol. D-AlanineD-Alanine ligase (ADP-forming) (EC 6.3.2.4), encoded by TBepi2973_CDS_1821.
Subsystem: D-Alanine metabolism

- Inositol 4-phosphate + H2O => L-Inositol + Phosphate + H+ in the cytosol. myo-Inositol 4-phosphate phosphahydrolase (EC 3.1.3.25), encoded by TBepi2973_CDS_1828.
- Inositol 1-phosphate + H2O => H+ + Phosphate + L-Inositol in the cytosol. myo-Inositol 1-phosphate phosphahydrolase (EC 3.1.3.25), encoded by TBepi2973_CDS_1828.
Subsystem: Inositol phosphate metabolism

- 5-Methyltetrahydrofolate + Homocysteine <=> L-Methionine + Tetrahydrofolate in the cytosol. 5-Methyltetrahydrofolate:L-homocysteine S-methyltransferase (EC 2.1.1.13), encoded by TBepi2973_CDS_1069.
- trdox + L-Methionine + H2O <=> L-Methionine S-oxide + trdrd in the cytosol. L-methionine:oxidized-thioredoxin S-oxidoreductase (EC 1.8.4.13, 1.8.4.14), encoded by TBepi2973_CDS_1624.
Subsystem: Cysteine and methionine metabolism

- Acetoacetate + CoA + ATP + H+ => PPi + AMP + Acetoacetyl-CoA in the cytosol. Acetoacetate:CoA ligase (AMP-forming) (EC 6.2.1.16), encoded by (TBepi2973_CDS_2005 or TBepi2973_CDS_1614 or TBepi2973_CDS_1289) and unknown gene.
Subsystem: Butanoate metabolism

- Geranylgeranyl diphosphate + Isopentenyldiphosphate => PPi + pendp in the cytosol. GGTT (EC 2.5.1.81), encoded by TBepi2973_CDS_1916.
Subsystem: ophiobolin F biosynthesis

- H+ + NADH + (2E)-Hexenoyl-CoA => NAD + Hexanoyl-CoA in the cytosol. acyl-CoA dehydrogenase (hexanoyl-CoA) (EC 1.3.1.44), encoded by TBepi2973_CDS_1529.
Subsystem: pyruvate fermentation to hexanol (engineered)

- Glycerol-3-phosphate + strcoa => 1-octadecanoyl-sn-glycerol 3-phosphate + CoA in the cytosol. stearoyl-glycerol-3-phosphate O-acyltransferase (EC 2.3.1.15), encoded by unknown gene and TBepi2973_CDS_1869.
Subsystem: superpathway of phospholipid biosynthesis I (bacteria)

- Glyceraldehyde3-phosphate + D-fructose-6-phosphate <=> D-Xylulose5-phosphate + D-Erythrose4-phosphate in the cytosol. D-Fructose 6-phosphate:D-glyceraldehyde-3-phosphate glycolaldehyde (EC 2.2.1.1), encoded by TBepi2973_CDS_1104.
- Sedoheptulose 1,7-bisphosphate <=> D-Erythrose4-phosphate + Glycerone-phosphate in the cytosol. Sedoheptulose 1,7-bisphosphate D-glyceraldehyde-3-phosphate-lyase (EC 4.1.2.-, 4.1.2.13), encoded by TBepi2973_CDS_1764.
Subsystem: Carbon fixation in photosynthetic organisms

- Indole-3-acetamide + H2O => NH3 + Indoleacetate in the cytosol. Indole-3-acetamide amidohydrolase (EC 3.5.1.4), encoded by TBepi2973_CDS_2002 or TBepi2973_CDS_1331.
- L-Tryptophan + H+ => Tryptamine + CO2 in the cytosol. L-Tryptophan decarboxy-lyase (EC 4.1.1.105, 4.1.1.28), encoded by TBepi2973_CDS_1939.
Subsystem: Tryptophan metabolism

- H+ + L-Tyrosine => Tyramine + CO2 in the cytosol. L-Tyrosine carboxy-lyase (EC 4.1.1.25, 4.1.1.28), encoded by TBepi2973_CDS_1939.
Subsystem: Tyrosine metabolism

- 4 H+ [extracellular] + ADP [cytosol] + Phosphate [cytosol] <=> ATP [cytosol] + 3 H+ [cytosol] + H2O [cytosol]. ATP synthase (four protons for one ATP) (EC 3.6.3.14, 7.1.2.2), encoded by unknown genes and TBepi2973_CDS_2095 and TBepi2973_CDS_2094 and unknown genes.
Subsystem: ATP biosynthesis

- H+ + ATP + ocdca + CoA => PPi + AMP + strcoa in the cytosol. fatty-acid--CoA ligase (octadecanoate) (EC 6.2.1.3), encoded by TBepi2973_CDS_2005 or TBepi2973_CDS_1614 or TBepi2973_CDS_1289.
- H+ + ATP + Myristic acid + CoA => PPi + AMP + Myristoyl-CoA in the cytosol. fatty-acid--CoA ligase (tetradecanoate) (EC 6.2.1.3), encoded by TBepi2973_CDS_2005 or TBepi2973_CDS_1614 or TBepi2973_CDS_1289.
Subsystem: long-chain fatty acid activation

- ATP + Glycerol <=> Glycerol-3-phosphate + ADP in the cytosol. ATP:glycerol 3-phosphotransferase (EC 2.7.1.30), encoded by TBepi2973_CDS_1283 or TBepi2973_CDS_1517.
- D-Glyceraldehyde + NAD + H2O => Glycerate + NADH + 2 H+ in the cytosol. D-Glyceraldehyde:NAD+ oxidoreductase (EC 1.2.1.3), encoded by TBepi2973_CDS_1816 or TBepi2973_CDS_1527 or TBepi2973_CDS_1126 or TBepi2973_CDS_1815.
Subsystem: Glycerolipid metabolism

- H+ + NADH + Ubiquinone-8 => NAD + Ubiquinol-8 in the cytosol. NADH dehydrogenase (ubiquinone-8 ) (EC 1.6.5.2, 1.6.5.3, 1.6.5.9), encoded by TBepi2973_CDS_1859.
- Succinate + Ubiquinone-8 <=> Fumarate + Ubiquinol-8 in the cytosol. succinate dehydrogenase (irreversible) (EC 1.3.5.1, 1.3.99.1), encoded by (TBepi2973_CDS_1322 and TBepi2973_CDS_1323) or TBepi2973_CDS_1323.
Subsystem: aerobic respiration I (cytochrome c)

- 2 H2O2 => 2 H2O + O2 in the cytosol. hydrogen-peroxide:hydrogen-peroxide oxidoreductase (EC 1.11.1.21, 1.11.1.6), encoded by TBepi2973_CDS_2040.
Subsystem: Glyoxylate and dicarboxylate metabolism

- H+ + H2CO3 <=> H2O + CO2 in the cytosol. Carbonic acid hydro-lyase (EC 4.2.1.1), encoded by TBepi2973_CDS_1579 or TBepi2973_CDS_1598.
Subsystem: Nitrogen metabolism

- S-Dihydroorotate + Ubiquinone-8 => Ubiquinol-8 + Orotate in the cytosol. dihydoorotic acid dehydrogenase (quinone8) (EC 1.3.3.1, 1.3.5.2), encoded by unknown gene and (TBepi2973_CDS_1953 or TBepi2973_CDS_1681).
Subsystem: superpathway of histidine, purine, and pyrimidine biosynthesis

- NADP + (S)-3-Hydroxybutyryl-CoA <=> H+ + Acetoacetyl-CoA + NADPH in the cytosol. (S)-3-Hydroxybutanoyl-CoA:NADP+ oxidoreductase (EC 1.1.1.157), encoded by TBepi2973_CDS_1336.
Subsystem: Benzoate degradation

- UDP-N-acetylglucosamine + Undecaprenylphosphate <=> Undecaprenyl diphospho N-acetyl-glucosamine + UMP in the cytosol. UDP-N-acetylglucosamine:undecaprenylphosphate N-acetylglucosamine -1-phosphate transferase (EC 2.7.8.33), encoded by TBepi2973_CDS_1562.
Subsystem: enterobacterial common antigen biosynthesis

- Choline sulfate + H2O => H+ + Sulfate + Choline in the cytosol. Choline sulfate sulfohydrolase (EC 3.1.6.6), encoded by TBepi2973_CDS_1663.
Subsystem: choline-O-sulfate degradation

- Farnesyldiphosphate + Isopentenyldiphosphate => PPi + trans,trans,cis-Geranylgeranyl diphosphate in the cytosol. Farnesyl diphosphate:Isopentenyl diphosphate farnesyl transferase (EC 2.5.1.-), encoded by TBepi2973_CDS_1459.
Subsystem: rubber biosynthesis

- Fumarate + FADH2 => FAD + Succinate in the cytosol. Succinate:(acceptor) oxidoreductase (EC 1.3.99.1), encoded by TBepi2973_CDS_1322 and unknown gene and TBepi2973_CDS_1323.
Subsystem: Carbon fixation pathways in prokaryotes